Pathway: Microbial metabolism in diverse environments - Yersinia pestis Harbin 35 (biovar Medievalis) (part 2 of 2)
KEGG pathway yph01120
Organism: Yersinia pestis Harbin 35 (biovar Medievalis) (Prokaryotes > Bacteria > Enterobacteria > Yersinia)
Derived from the reference map by orthology, which does not show that the pathway is active here.

Further reactions:
* Uroporphyrinogen III <=> Precorrin 2. 2 S-Adenosyl-L-methionine + Uroporphyrinogen III <=> 2 S-Adenosyl-L-homocysteine + Precorrin 2 (R03194, EC 2.1.1.107). Catalysed by uroporphyrin-III C-methyltransferase / precorrin-2 dehydrogenase / sirohydrochlorin ferrochelatase: YPC_0094, cysG (YPC_3686); uroporphyrin-III C-methyltransferase: hemX (YPC_0377).
* Precorrin 2 <=> Sirohydrochlorin. Precorrin 2 + NAD+ <=> Sirohydrochlorin + NADH + H+ (R03947, EC 1.3.1.76). Catalysed by uroporphyrin-III C-methyltransferase / precorrin-2 dehydrogenase / sirohydrochlorin ferrochelatase: YPC_0094, cysG.
* Isocitrate <=> Glyoxylate. Isocitrate <=> Succinate + Glyoxylate (R00479, EC 4.1.3.1). Catalysed by isocitrate/methylisocitrate lyase: aceA (YPC_0022).
* 3-Phospho-D-glycerate <=> 3-Phosphonooxypyruvate. 3-Phospho-D-glycerate + NAD+ <=> 3-Phosphonooxypyruvate + NADH + H+ (R01513, EC 1.1.1.95). Catalysed by D-3-phosphoglycerate dehydrogenase / 2-oxoglutarate reductase: serA (YPC_0889), YPC_2906.
* Glycerone phosphate <=> Methylglyoxal. Glycerone phosphate <=> Methylglyoxal + Orthophosphate (R01016, EC 4.2.3.3). Catalysed by methylglyoxal synthase: mgsA (YPC_2720).
* D-Ribose 5-phosphate <=> 5-Phospho-alpha-D-ribose 1-diphosphate. ATP + D-Ribose 5-phosphate <=> AMP + 5-Phospho-alpha-D-ribose 1-diphosphate (R01049, EC 2.7.6.1). Catalysed by ribose-phosphate pyrophosphokinase: prsA (YPC_2306).
* L-Lysine <=> N6-Hydroxy-L-lysine. L-Lysine + Oxygen + NADPH + H+ <=> N6-Hydroxy-L-lysine + NADP+ + H2O (R00448, EC 1.14.13.59). Catalysed by lysine N6-hydroxylase: iucD (YPC_0799).
* N6-Hydroxy-L-lysine <=> N6-Acetyl-N6-hydroxy-L-lysine. Acetyl-CoA + N6-Hydroxy-L-lysine <=> CoA + N6-Acetyl-N6-hydroxy-L-lysine (R03168, EC 2.3.1.102). Catalysed by acetyl CoA:N6-hydroxylysine acetyl transferase: iucB (YPC_0801).
* N6-Acetyl-N6-hydroxy-L-lysine <=> N2-Citryl-N6-acetyl-N6-hydroxy-L-lysine. Citrate + N6-Acetyl-N6-hydroxy-L-lysine + ATP <=> N2-Citryl-N6-acetyl-N6-hydroxy-L-lysine + AMP + Diphosphate (R10090, EC 6.3.2.38). Catalysed by N2-citryl-N6-acetyl-N6-hydroxylysine synthase: YPC_0802, YPC_0803.
* N2-Citryl-N6-acetyl-N6-hydroxy-L-lysine <=> Aerobactin. N2-Citryl-N6-acetyl-N6-hydroxy-L-lysine + N6-Acetyl-N6-hydroxy-L-lysine + ATP <=> Aerobactin + AMP + Diphosphate (R10091, EC 6.3.2.39). Catalysed by aerobactin synthase: iucC (YPC_0800).
* L-Serine <=> O-Acetyl-L-serine. L-Serine + Acetyl-CoA <=> O-Acetyl-L-serine + CoA (R00586, EC 2.3.1.30). Catalysed by serine O-acetyltransferase: cysE (YPC_0230).
* Hydrogen sulfide + O-Acetyl-L-serine <=> Acetate + L-Cysteine. O-Acetyl-L-serine + Hydrogen sulfide <=> L-Cysteine + Acetate (R00897, EC 2.5.1.47). Catalysed by cysteine synthase: cysK (YPC_1393), YPC_3430, YPC_4528.
* L-Serine <=> 5,10-Methylenetetrahydromethanopterin. L-Serine + 5,6,7,8-Tetrahydromethanopterin <=> 5,10-Methylenetetrahydromethanopterin + Glycine + H2O (R09099, EC 2.1.2.1). Catalysed by glycine hydroxymethyltransferase: glyA.
* 2-Phospho-D-glycerate <=> 3-Phospho-D-glycerate (R01518, EC 5.4.2.11, 5.4.2.12). Catalysed by 2,3-bisphosphoglycerate-dependent phosphoglycerate mutase: gpmA (YPC_1188); 2,3-bisphosphoglycerate-independent phosphoglycerate mutase: YPC_0224; 2,3-bisphosphoglycerate-dependent phosphoglycerate mutase: ytjC (YPC_4135).
* alpha-D-Glucose 6-phosphate <=> beta-D-Fructose 6-phosphate (R02740, EC 5.3.1.9). Catalysed by glucose-6-phosphate isomerase: pgi.
* 4-Hydroxybenzoate <=> Phenol. 4-Hydroxybenzoate <=> Phenol + CO2 (R01238, EC 4.1.1.61). Catalysed by flavin prenyltransferase: ubiX (YPC_1526).
* Formate <=> CO2. Formate + NAD+ <=> H+ + CO2 + NADH (R00519, EC 1.17.1.9). Catalysed by formate dehydrogenase iron-sulfur subunit: fdoH (YPC_4574); formate dehydrogenase subunit gamma: fdoI (YPC_4573).
* S-(Hydroxymethyl)glutathione <=> S-Formylglutathione. S-(Hydroxymethyl)glutathione + NAD+ <=> S-Formylglutathione + NADH + H+ (R06983, EC 1.1.1.284). Catalysed by S-(hydroxymethyl)glutathione dehydrogenase / alcohol dehydrogenase: YPC_2652.
* S-Formylglutathione <=> Formate. S-Formylglutathione + H2O <=> Formate + Glutathione (R00527, EC 3.1.2.12). Catalysed by S-formylglutathione hydrolase: YPC_2653.
* Formaldehyde <=> 5,10-Methylenetetrahydromethanopterin. 5,6,7,8-Tetrahydromethanopterin + Formaldehyde <=> 5,10-Methylenetetrahydromethanopterin + H2O (R08058, EC 4.2.1.147). Catalysed by 5,6,7,8-tetrahydromethanopterin hydro-lyase: YPC_1667.
* D-Gluconic acid <=> 6-Phospho-D-gluconate. ATP + D-Gluconic acid <=> ADP + 6-Phospho-D-gluconate (R01737, EC 2.7.1.12). Catalysed by gluconokinase: idnK (YPC_1575), YPC_4455.
* D-Gluconic acid <=> 2-Keto-D-gluconic acid. D-Gluconic acid + NADP+ <=> 2-Keto-D-gluconic acid + NADPH + H+ (R01739, EC 1.1.1.215). Catalysed by glyoxylate/hydroxypyruvate/2-ketogluconate reductase: ghrB.
* 2-Dehydro-3-deoxy-D-gluconate <=> (4S)-4,6-Dihydroxy-2,5-dioxohexanoate. 2-Dehydro-3-deoxy-D-gluconate + NAD+ <=> (4S)-4,6-Dihydroxy-2,5-dioxohexanoate + NADH + H+ (R01542, EC 1.1.1.127). Catalysed by 2-dehydro-3-deoxy-D-gluconate 5-dehydrogenase: kduD (YPC_2092).
* L-Aspartate 4-semialdehyde <=> (2S,4S)-4-Hydroxy-2,3,4,5-tetrahydrodipicolinate. L-Aspartate 4-semialdehyde + Pyruvate <=> (2S,4S)-4-Hydroxy-2,3,4,5-tetrahydrodipicolinate + H2O (R10147, EC 4.3.3.7). Catalysed by 4-hydroxy-tetrahydrodipicolinate synthase: dapA (YPC_1309).
* L-2,4-Diaminobutanoate <=> 1,3-Diaminopropane. L-2,4-Diaminobutanoate <=> 1,3-Diaminopropane + CO2 (R07650, EC 4.1.1.86). Catalysed by L-2,4-diaminobutyrate decarboxylase: YPC_2623.
* 2-Oxohept-3-enedioate <=> 2,4-Dihydroxyhept-2-enedioate. 2-Oxohept-3-enedioate + H2O <=> 2,4-Dihydroxyhept-2-enedioate (R04132, EC 4.2.1.-). Catalysed by 2-oxo-hept-3-ene-1,7-dioate hydratase: hpaH (YPC_2516).
* 3-Hydroxypimeloyl-CoA <=> 3-Oxopimeloyl-CoA. 3-Hydroxypimeloyl-CoA + NAD+ <=> 3-Oxopimeloyl-CoA + NADH + H+ (R05305, EC 1.1.1.35). Catalysed by 3-hydroxyacyl-CoA dehydrogenase / enoyl-CoA hydratase / 3-hydroxybutyryl-CoA epimerase: YPC_1498; 3-hydroxyacyl-CoA dehydrogenase / enoyl-CoA hydratase / 3-hydroxybutyryl-CoA epimerase / enoyl-CoA isomerase: fadB.
* 3-Oxopimeloyl-CoA <=> Glutaryl-CoA. 3-Oxopimeloyl-CoA + CoA <=> Glutaryl-CoA + Acetyl-CoA (R05586, EC 2.3.1.16). Catalysed by acetyl-CoA acyltransferase: fadA, fadI.
* (S)-Allantoin <=> Allantoate. (S)-Allantoin + H2O <=> Allantoate (R02425, EC 3.5.2.5). Catalysed by allantoinase: YPC_3217.
* Urea <=> HCO3- + Ammonia. Urea + 2 H2O <=> HCO3- + 2 Ammonia (R13420, EC 3.5.1.5). Catalysed by urease subunit alpha: ureC (YPC_3193); urease subunit beta: ureB (YPC_3194); urease subunit gamma: ureA (YPC_3195).
* Ammonia <=> L-Glutamine. ATP + L-Glutamate + Ammonia <=> ADP + Orthophosphate + L-Glutamine (R00253, EC 6.3.1.2). Catalysed by glutamine synthetase: glnA (YPC_4226).
* Allantoate <=> (S)-Ureidoglycine. Allantoate + H2O <=> (S)-Ureidoglycine + Ammonia + CO2 (R02423, EC 3.5.3.9). Catalysed by allantoate deiminase: YPC_3548.
* Dimethyl sulfide <=> Dimethyl sulfoxide. Dimethyl sulfide + Menaquinone + H2O <=> Dimethyl sulfoxide + Menaquinol (R09501, EC 1.8.5.3). Catalysed by anaerobic dimethyl sulfoxide reductase subunit A: dmsA (YPC_1431), YPC_3642; anaerobic dimethyl sulfoxide reductase subunit B: dmsB (YPC_1430), YPC_3641; anaerobic dimethyl sulfoxide reductase subunit C: dmsC (YPC_1429), YPC_3640.
* 3'-Phosphoadenylyl sulfate <=> Adenylyl sulfate. 3'-Phosphoadenylyl sulfate + H2O <=> Adenylyl sulfate + Orthophosphate (R00508, EC 3.1.3.7). Catalysed by 3'(2'), 5'-bisphosphate nucleotidase: cysQ (YPC_0597).
* O-Succinyl-L-homoserine + Hydrogen sulfide <=> L-Homocysteine + Succinate (R01288, EC 2.5.1.48). Catalysed by cystathionine gamma-synthase: YPC_0280.
* Thiosulfate <=> Sulfite. Thiosulfate + Cyanide ion <=> Sulfite + Thiocyanate (R01931, EC 2.8.1.1). Catalysed by thiosulfate/3-mercaptopyruvate sulfurtransferase: sseA (YPC_3017); thiosulfate sulfurtransferase: glpE (YPC_0056).
* Parapyruvate <=> Pyruvate. Parapyruvate <=> 2 Pyruvate (R00008, EC 4.1.3.17). Catalysed by 4-hydroxy-4-methyl-2-oxoglutarate aldolase: YPC_0244.
* D-Glucose 1-phosphate <=> UDP-glucose. UTP + D-Glucose 1-phosphate <=> Diphosphate + UDP-glucose (R00289, EC 2.7.7.9). Catalysed by UTP--glucose-1-phosphate uridylyltransferase: galF (YPC_2610), galU (YPC_2611).
* 4-Carboxy-4-hydroxy-2-oxoadipate <=> Pyruvate + Oxaloacetate. 4-Carboxy-4-hydroxy-2-oxoadipate <=> Oxaloacetate + Pyruvate (R00350, EC 4.1.3.17). Catalysed by 4-hydroxy-4-methyl-2-oxoglutarate aldolase: YPC_0244.
* O-Phospho-L-serine <=> L-Serine. O-Phospho-L-serine + H2O <=> L-Serine + Orthophosphate (R00582, EC 3.1.3.3). Catalysed by phosphoserine phosphatase: serB (YPC_4148).
* (R)-Lactate <=> Pyruvate. (R)-Lactate + NAD+ <=> Pyruvate + NADH + H+ (R00704, EC 1.1.1.28). Catalysed by D-lactate dehydrogenase (quinone): dld (YPC_3037); D-lactate dehydrogenase: ldhA (YPC_1958).
* Ethanol <=> Acetaldehyde. Ethanol + NAD+ <=> Acetaldehyde + NADH + H+ (R00754, EC 1.1.1.1). Catalysed by S-(hydroxymethyl)glutathione dehydrogenase / alcohol dehydrogenase: YPC_2652; acetaldehyde dehydrogenase / alcohol dehydrogenase: adhE.
* D-Fructose 1-phosphate <=> Glycerone phosphate. D-Fructose 1-phosphate <=> Glycerone phosphate + D-Glyceraldehyde (R02568, EC 4.1.2.13). Catalysed by fructose-bisphosphate aldolase, class II: fbaA, YPC_4465.
* D-Glucose 1-phosphate <=> alpha-D-Glucose. D-Glucose 1-phosphate + H2O <=> alpha-D-Glucose + Orthophosphate (R00947, EC 3.1.3.10). Catalysed by glucose-1-phosphatase: yihX (YPC_4224).
* alpha-D-Glucose <=> beta-D-Glucose (R01602, EC 5.1.3.3). Catalysed by aldose 1-epimerase: YPC_1190.
* beta-D-Glucose <=> beta-D-Glucose 6-phosphate. ATP + beta-D-Glucose <=> ADP + beta-D-Glucose 6-phosphate (R01600, EC 2.7.1.2). Catalysed by glucokinase: glk (YPC_1418).
* alpha-D-Glucose <=> alpha-D-Glucose 6-phosphate. ATP + alpha-D-Glucose <=> ADP + alpha-D-Glucose 6-phosphate (R01786, EC 2.7.1.2). Catalysed by glucokinase: glk.
* D-Glucose 1-phosphate <=> alpha-D-Glucose 6-phosphate (R00959, EC 5.4.2.2). Catalysed by phosphoglucomutase: pgm (YPC_3172).
* Butanal <=> Butanoyl-CoA. Butanal + CoA + NAD+ <=> Butanoyl-CoA + NADH + H+ (R01172, EC 1.2.1.10). Catalysed by acetaldehyde dehydrogenase / alcohol dehydrogenase: adhE.
* Butanoyl-CoA <=> Crotonoyl-CoA. Butanoyl-CoA + NAD+ <=> Crotonoyl-CoA + NADH + H+ (R01171, EC 1.3.1.44). Catalysed by enoyl-[acyl-carrier protein] reductase / trans-2-enoyl-CoA reductase (NAD+): YPC_4625.
* 2,4,6/3,5-Pentahydroxycyclohexanone <=> 3D-3,5/4-Trihydroxycyclohexane-1,2-dione. 2,4,6/3,5-Pentahydroxycyclohexanone <=> 3D-3,5/4-Trihydroxycyclohexane-1,2-dione + H2O (R02782, EC 4.2.1.44). Catalysed by inosose dehydratase: YPC_3291.
* 3D-3,5/4-Trihydroxycyclohexane-1,2-dione <=> 5-Deoxy-D-glucuronate. 3D-3,5/4-Trihydroxycyclohexane-1,2-dione + H2O <=> 5-Deoxy-D-glucuronate (R08603, EC 3.7.1.22). Catalysed by 3D-(3,5/4)-trihydroxycyclohexane-1,2-dione acylhydrolase (decyclizing): YPC_3299.
* 5-Deoxy-D-glucuronate <=> 2-Deoxy-5-keto-D-gluconic acid (R08503, EC 5.3.1.30). Catalysed by 5-deoxy-glucuronate isomerase: YPC_3290.
* 2-Deoxy-5-keto-D-gluconic acid <=> 2-Deoxy-5-keto-D-gluconic acid 6-phosphate. 2-Deoxy-5-keto-D-gluconic acid + ATP <=> 2-Deoxy-5-keto-D-gluconic acid 6-phosphate + ADP (R05661, EC 2.7.1.92). Catalysed by 5-dehydro-2-deoxygluconokinase: YPC_3292.
* Benzoyl phosphate <=> Benzoate. Benzoyl phosphate + H2O <=> Benzoate + Orthophosphate (R01421, EC 3.6.1.7). Catalysed by acylphosphatase: yccX (YPC_2713).
* D-Glucuronate <=> D-Fructuronate (R01482, EC 5.3.1.12). Catalysed by glucuronate isomerase: uxaC.
* Pyridoxamine <=> Pyridoxal. Pyridoxamine + H2O + Oxygen <=> Pyridoxal + Ammonia + Hydrogen peroxide (R01710, EC 1.4.3.5). Catalysed by pyridoxamine 5'-phosphate oxidase: pdxH (YPC_2000).
* Pyridoxine <=> Pyridoxal. Pyridoxine + Oxygen <=> Pyridoxal + Hydrogen peroxide (R01711, EC 1.4.3.5). Catalysed by pyridoxamine 5'-phosphate oxidase: pdxH.
* L-Homoserine <=> O-Phospho-L-homoserine. ATP + L-Homoserine <=> ADP + O-Phospho-L-homoserine (R01771, EC 2.7.1.39). Catalysed by homoserine kinase: thrB (YPC_4128).
* O-Phospho-L-homoserine <=> L-Threonine. O-Phospho-L-homoserine + H2O <=> L-Threonine + Orthophosphate (R01466, EC 4.2.3.1). Catalysed by threonine synthase: thrC (YPC_4127).
* L-Threonine <=> Glycine. L-Threonine <=> Glycine + Acetaldehyde (R00751, EC 4.1.2.48). Catalysed by threonine aldolase: ltaA (YPC_2828).
* L-Homoserine <=> L-Aspartate 4-semialdehyde. L-Homoserine + NAD+ <=> L-Aspartate 4-semialdehyde + NADH + H+ (R01773, EC 1.1.1.3). Catalysed by bifunctional aspartokinase / homoserine dehydrogenase 2: metL.
* L-Homoserine <=> L-Aspartate 4-semialdehyde. L-Homoserine + NADP+ <=> L-Aspartate 4-semialdehyde + NADPH + H+ (R01775, EC 1.1.1.3). Catalysed by bifunctional aspartokinase / homoserine dehydrogenase 2: metL.
* L-Homoserine <=> O-Succinyl-L-homoserine. Succinyl-CoA + L-Homoserine <=> CoA + O-Succinyl-L-homoserine (R01777, EC 2.3.1.46). Catalysed by homoserine O-succinyltransferase/O-acetyltransferase: metA (YPC_0019).
* Pectin <=> Pectate. Pectin + n H2O <=> n Methanol + Pectate (R02362, EC 3.1.1.11). Catalysed by pectinesterase: YPC_4175.
* Pectate <=> 4-(4-Deoxy-alpha-D-gluc-4-enuronosyl)-D-galacturonate. Pectate <=> 4-(4-Deoxy-alpha-D-gluc-4-enuronosyl)-D-galacturonate + Pectate (R02361, EC 4.2.2.2, 4.2.2.9). Catalysed by pectate lyase: pelY (YPC_4503); pectate disaccharide-lyase: kdgC (YPC_2093).
* 4-(4-Deoxy-alpha-D-gluc-4-enuronosyl)-D-galacturonate <=> 5-Dehydro-4-deoxy-D-glucuronate. 4-(4-Deoxy-alpha-D-gluc-4-enuronosyl)-D-galacturonate <=> 2 5-Dehydro-4-deoxy-D-glucuronate (R04382, EC 4.2.2.6). Catalysed by oligogalacturonide lyase: ogl (YPC_2104).
* L-Rhamnose <=> L-Rhamnulose (R02437, EC 5.3.1.14). Catalysed by L-rhamnose isomerase: rhaA (YPC_0675).
* L-Rhamnulose <=> L-Rhamnulose 1-phosphate. ATP + L-Rhamnulose <=> ADP + L-Rhamnulose 1-phosphate (R03014, EC 2.7.1.5). Catalysed by rhamnulokinase: rhaB (YPC_0674).
* L-Rhamnulose 1-phosphate <=> (S)-Lactaldehyde + Glycerone phosphate. L-Rhamnulose 1-phosphate <=> Glycerone phosphate + (S)-Lactaldehyde (R02263, EC 4.1.2.19). Catalysed by rhamnulose-1-phosphate aldolase: rhaD (YPC_0676).
* 2,4-Diketo-3-deoxy-L-fuconate <=> (S)-Lactate. 2,4-Diketo-3-deoxy-L-fuconate + H2O <=> (S)-Lactate + Pyruvate (R10691, EC 3.7.1.26). Catalysed by 2,4-didehydro-3-deoxy-L-rhamnonate hydrolase: YPC_2581.
* D-Mannonate <=> D-Fructuronate. D-Mannonate + NAD+ <=> D-Fructuronate + NADH + H+ (R02454, EC 1.1.1.57). Catalysed by fructuronate reductase: YPC_2913.
* 4-Hydroxyphenylacetate <=> 3,4-Dihydroxyphenylacetate. 4-Hydroxyphenylacetate + Oxygen + NADH + H+ <=> 3,4-Dihydroxyphenylacetate + NAD+ + H2O (R02698, EC 1.14.14.9). Catalysed by 4-hydroxyphenylacetate 3-monooxygenase: hpaB (YPC_2512); flavin reductase (NADH): hpaC (YPC_2511).
* N-Succinyl-LL-2,6-diaminoheptanedioate <=> LL-2,6-Diaminoheptanedioate. N-Succinyl-LL-2,6-diaminoheptanedioate + H2O <=> Succinate + LL-2,6-Diaminoheptanedioate (R02734, EC 3.5.1.18). Catalysed by succinyl-diaminopimelate desuccinylase: dapE (YPC_1319).
* LL-2,6-Diaminoheptanedioate <=> meso-2,6-Diaminoheptanedioate (R02735, EC 5.1.1.7). Catalysed by diaminopimelate epimerase: dapF (YPC_0386).
* meso-2,6-Diaminoheptanedioate <=> L-Lysine. meso-2,6-Diaminoheptanedioate <=> L-Lysine + CO2 (R00451, EC 4.1.1.20). Catalysed by diaminopimelate decarboxylase: lysA (YPC_1027).
* Oxamate + Carbamoyl phosphate <=> Oxalureate. Carbamoyl phosphate + Oxamate <=> Orthophosphate + Oxalureate (R02937, EC 2.1.3.5). Catalysed by oxamate carbamoyltransferase: YPC_3558.
* D-Fructose <=> D-Fructose 1-phosphate. Protein N(pi)-phospho-L-histidine + D-Fructose <=> Protein histidine + D-Fructose 1-phosphate (R03232, EC 2.7.1.202). Catalysed by fructose PTS system EIIBC or EIIC component: fruA (YPC_2892).
* 2-Carboxy-2,5-dihydro-5-oxofuran-2-acetate <=> 2-Oxo-2,3-dihydrofuran-5-acetate. 2-Carboxy-2,5-dihydro-5-oxofuran-2-acetate <=> 2-Oxo-2,3-dihydrofuran-5-acetate + CO2 (R03470, EC 4.1.1.44). Catalysed by 4-carboxymuconolactone decarboxylase: YPC_2322, YPC_4362.
* D-Allose 6-phosphate <=> D-Allulose 6-phosphate (R09030, EC 5.3.1.6). Catalysed by ribose 5-phosphate isomerase B: rpiB.
* 7-Methyl-3-oxo-6-octenoyl-CoA <=> 5-Methylhex-4-enoyl-CoA + Acetyl-CoA. 7-Methyl-3-oxo-6-octenoyl-CoA + CoA <=> 5-Methylhex-4-enoyl-CoA + Acetyl-CoA (R08091, EC 2.3.1.16). Catalysed by acetyl-CoA acyltransferase: fadA, fadI.
* (2E)-5-Methylhexa-2,4-dienoyl-CoA <=> 3-Hydroxy-5-methylhex-4-enoyl-CoA. (2E)-5-Methylhexa-2,4-dienoyl-CoA + H2O <=> 3-Hydroxy-5-methylhex-4-enoyl-CoA (R08093, EC 4.2.1.17). Catalysed by 3-hydroxyacyl-CoA dehydrogenase / enoyl-CoA hydratase / 3-hydroxybutyryl-CoA epimerase: YPC_1498; 3-hydroxyacyl-CoA dehydrogenase / enoyl-CoA hydratase / 3-hydroxybutyryl-CoA epimerase / enoyl-CoA isomerase: fadB.
* 3-Hydroxy-5-methylhex-4-enoyl-CoA <=> 5-Methyl-3-oxo-4-hexenoyl-CoA. 3-Hydroxy-5-methylhex-4-enoyl-CoA + NAD+ <=> 5-Methyl-3-oxo-4-hexenoyl-CoA + NADH + H+ (R08094, EC 1.1.1.35). Catalysed by 3-hydroxyacyl-CoA dehydrogenase / enoyl-CoA hydratase / 3-hydroxybutyryl-CoA epimerase: YPC_1498; 3-hydroxyacyl-CoA dehydrogenase / enoyl-CoA hydratase / 3-hydroxybutyryl-CoA epimerase / enoyl-CoA isomerase: fadB.
* 5-Methyl-3-oxo-4-hexenoyl-CoA <=> 3-Methylcrotonyl-CoA. 5-Methyl-3-oxo-4-hexenoyl-CoA + CoA <=> 3-Methylcrotonyl-CoA + Acetyl-CoA (R08095, EC 2.3.1.16). Catalysed by acetyl-CoA acyltransferase: fadA, fadI.
* O-Phospho-L-serine <=> 3-Phosphonooxypyruvate. O-Phospho-L-serine + 2-Oxoglutarate <=> 3-Phosphonooxypyruvate + L-Glutamate (R04173, EC 2.6.1.52). Catalysed by phosphoserine aminotransferase: serC (YPC_2782).
* 2,3,4,5-Tetrahydrodipicolinate <=> (2S,4S)-4-Hydroxy-2,3,4,5-tetrahydrodipicolinate. 2,3,4,5-Tetrahydrodipicolinate + NAD+ + H2O <=> (2S,4S)-4-Hydroxy-2,3,4,5-tetrahydrodipicolinate + NADH + H+ (R04198, EC 1.17.1.8). Catalysed by 4-hydroxy-tetrahydrodipicolinate reductase: dapB (YPC_4106).
* 2,3,4,5-Tetrahydrodipicolinate <=> (2S,4S)-4-Hydroxy-2,3,4,5-tetrahydrodipicolinate. 2,3,4,5-Tetrahydrodipicolinate + NADP+ + H2O <=> (2S,4S)-4-Hydroxy-2,3,4,5-tetrahydrodipicolinate + NADPH + H+ (R04199, EC 1.17.1.8). Catalysed by 4-hydroxy-tetrahydrodipicolinate reductase: dapB.
* Protoanemonin <=> cis-Acetylacrylate. Protoanemonin + H2O <=> cis-Acetylacrylate (R05510, EC 3.1.1.45). Catalysed by carboxymethylenebutenolidase: YPC_0452.
* 2,3,4,5-Tetrahydrodipicolinate <=> N-Succinyl-2-L-amino-6-oxoheptanedioate. Succinyl-CoA + 2,3,4,5-Tetrahydrodipicolinate + H2O <=> CoA + N-Succinyl-2-L-amino-6-oxoheptanedioate (R04365, EC 2.3.1.117). Catalysed by 2,3,4,5-tetrahydropyridine-2,6-dicarboxylate N-succinyltransferase: dapD (YPC_1079).
* N-Succinyl-LL-2,6-diaminoheptanedioate <=> N-Succinyl-2-L-amino-6-oxoheptanedioate. N-Succinyl-LL-2,6-diaminoheptanedioate + 2-Oxoglutarate <=> N-Succinyl-2-L-amino-6-oxoheptanedioate + L-Glutamate (R04475, EC 2.6.1.17). Catalysed by acetylornithine/N-succinyldiaminopimelate aminotransferase: YPC_0108.
* cis-4-Carboxymethylenebut-2-en-4-olide <=> 2-Maleylacetate. cis-4-Carboxymethylenebut-2-en-4-olide + H2O <=> 2-Maleylacetate (R03893, EC 3.1.1.45). Catalysed by carboxymethylenebutenolidase: YPC_0452.
* trans-3-Chloro-2-propene-1-ol <=> trans-3-Chloroallyl aldehyde. trans-3-Chloro-2-propene-1-ol + NAD+ <=> trans-3-Chloroallyl aldehyde + NADH + H+ (R05233, EC 1.1.1.1). Catalysed by S-(hydroxymethyl)glutathione dehydrogenase / alcohol dehydrogenase: YPC_2652; acetaldehyde dehydrogenase / alcohol dehydrogenase: adhE.
* cis-3-Chloro-2-propene-1-ol <=> cis-3-Chloroallyl aldehyde. cis-3-Chloro-2-propene-1-ol + NAD+ <=> cis-3-Chloroallyl aldehyde + NADH + H+ (R05234, EC 1.1.1.1). Catalysed by S-(hydroxymethyl)glutathione dehydrogenase / alcohol dehydrogenase: YPC_2652; acetaldehyde dehydrogenase / alcohol dehydrogenase: adhE.
* Benzoylacetyl-CoA <=> Benzoyl-CoA. Benzoylacetyl-CoA + CoA <=> Benzoyl-CoA + Acetyl-CoA (R05506, EC 2.3.1.16). Catalysed by acetyl-CoA acyltransferase: fadA, fadI.
* cis-2-Chloro-4-carboxymethylenebut-2-en-1,4-olide <=> 2-Chloromaleylacetate. cis-2-Chloro-4-carboxymethylenebut-2-en-1,4-olide + H2O <=> 2-Chloromaleylacetate (R05511, EC 3.1.1.45). Catalysed by carboxymethylenebutenolidase: YPC_0452.
* trans-4-Carboxymethylenebut-2-en-4-olide <=> 2-Maleylacetate. trans-4-Carboxymethylenebut-2-en-4-olide + H2O <=> 2-Maleylacetate (R06838, EC 3.1.1.45). Catalysed by carboxymethylenebutenolidase: YPC_0452.
* D-Mannonate <=> 2-Dehydro-3-deoxy-D-gluconate. D-Mannonate <=> 2-Dehydro-3-deoxy-D-gluconate + H2O (R05606, EC 4.2.1.8). Catalysed by mannonate dehydratase: uxuA (YPC_2911).
* 2,5-Dichloro-carboxymethylenebut-2-en-4-olide <=> 2,5-Dichloro-4-oxohex-2-enedioate. 2,5-Dichloro-carboxymethylenebut-2-en-4-olide + H2O <=> 2,5-Dichloro-4-oxohex-2-enedioate (R06835, EC 3.1.1.45). Catalysed by carboxymethylenebutenolidase: YPC_0452.
* 1-Hydroxymethylnaphthalene <=> 1-Naphthaldehyde. 1-Hydroxymethylnaphthalene + NAD+ <=> 1-Naphthaldehyde + NADH + H+ (R06917, EC 1.1.1.1). Catalysed by S-(hydroxymethyl)glutathione dehydrogenase / alcohol dehydrogenase: YPC_2652; acetaldehyde dehydrogenase / alcohol dehydrogenase: adhE.
* (2-Naphthyl)methanol <=> 2-Naphthaldehyde. (2-Naphthyl)methanol + NAD+ <=> 2-Naphthaldehyde + NADH + H+ (R06927, EC 1.1.1.1). Catalysed by S-(hydroxymethyl)glutathione dehydrogenase / alcohol dehydrogenase: YPC_2652; acetaldehyde dehydrogenase / alcohol dehydrogenase: adhE.
* Trinitrotoluene <=> 4-Hydroxylamino-2,6-dinitrotoluene. Trinitrotoluene + 2 NADPH + 2 H+ <=> 4-Hydroxylamino-2,6-dinitrotoluene + 2 NADP+ + H2O (R08014, EC 1.-.-.-). Catalysed by N-ethylmaleimide reductase: YPC_1239, YPC_2009.
* Trinitrotoluene <=> 4-Hydroxylamino-2,6-dinitrotoluene. Trinitrotoluene + 2 NADH + 2 H+ <=> 4-Hydroxylamino-2,6-dinitrotoluene + 2 NAD+ + H2O (R08017, EC 1.-.-.-). Catalysed by N-ethylmaleimide reductase: YPC_1239, YPC_2009.
* Trinitrotoluene <=> 2-Hydroxylamino-4,6-dinitrotoluene. Trinitrotoluene + 2 NADH + 2 H+ <=> 2-Hydroxylamino-4,6-dinitrotoluene + 2 NAD+ + H2O (R08042, EC 1.-.-.-). Catalysed by N-ethylmaleimide reductase: YPC_1239, YPC_2009.
* 5-Fluoromuconolactone <=> 2-Maleylacetate. 5-Fluoromuconolactone + H2O <=> 2-Maleylacetate + Hydrofluoric acid (R08120, EC 3.1.1.45). Catalysed by carboxymethylenebutenolidase: YPC_0452.
* 4-Fluoromuconolactone <=> 2-Maleylacetate. 4-Fluoromuconolactone + H2O <=> 2-Maleylacetate + Hydrofluoric acid (R08121, EC 3.1.1.45). Catalysed by carboxymethylenebutenolidase: YPC_0452.
* L-Fuconate <=> 2-Dehydro-3-deoxy-L-fuconate. L-Fuconate <=> 2-Dehydro-3-deoxy-L-fuconate + H2O (R03688, EC 4.2.1.68). Catalysed by L-fuconate dehydratase: YPC_2580.
* 2-Dehydro-3-deoxy-L-fuconate <=> 2,4-Diketo-3-deoxy-L-fuconate. 2-Dehydro-3-deoxy-L-fuconate + NAD+ <=> 2,4-Diketo-3-deoxy-L-fuconate + NADH + H+ (R10690, EC 1.1.1.434). Catalysed by 2-dehydro-3-deoxy-L-fuconate 4-dehydrogenase: YPC_2582.
* 2,3,5-Trichlorodienelactone <=> 2,3,5-Trichloromaleylacetate. 2,3,5-Trichlorodienelactone + H2O <=> 2,3,5-Trichloromaleylacetate (R09136, EC 3.1.1.45). Catalysed by carboxymethylenebutenolidase: YPC_0452.
* 3-Chloro-2-methyldienelactone <=> 3-Chloro-2-methylmaleylacetate. 3-Chloro-2-methyldienelactone + H2O <=> 3-Chloro-2-methylmaleylacetate (R09220, EC 3.1.1.45). Catalysed by carboxymethylenebutenolidase: YPC_0452.
* 2-Chloro-5-methyl-cis-dienelactone <=> 2-Chloro-5-methylmaleylacetate. 2-Chloro-5-methyl-cis-dienelactone + H2O <=> 2-Chloro-5-methylmaleylacetate (R09222, EC 3.1.1.45). Catalysed by carboxymethylenebutenolidase: YPC_0452.
* Methanesulfonic acid <=> Sulfite. Methanesulfonic acid + Reduced FMN + Oxygen <=> FMN + Sulfite + H2O + Formaldehyde (R10206, EC 1.14.14.34, 1.14.14.5). Catalysed by FMN reductase: ssuE (YPC_4391); alkanesulfonate monooxygenase: ssuD (YPC_4389).
* 3,24-Dioxocholest-4-en-26-oyl-CoA <=> 3-Oxochol-4-en-24-oyl-CoA. 3,24-Dioxocholest-4-en-26-oyl-CoA + CoA <=> 3-Oxochol-4-en-24-oyl-CoA + Propanoyl-CoA (R13467, EC 2.3.1.16). Catalysed by acetyl-CoA acyltransferase: fadA, fadI.
* 3,22-Dioxochol-4-en-24-oyl-CoA <=> 3-Oxopregnene-20-carboxyl-CoA. 3,22-Dioxochol-4-en-24-oyl-CoA + CoA <=> 3-Oxopregnene-20-carboxyl-CoA + Acetyl-CoA (R13471, EC 2.3.1.16). Catalysed by acetyl-CoA acyltransferase: fadA, fadI.
* 3-[(3aS,4S,5R,7aS)-5-Hydroxy-7a-methyl-1-oxooctahydro-1H-inden-4-yl]-3-oxopropanoyl-CoA <=> (3aS,4S,5R,7aS)-5-Hydroxy-7a-methyl-1-oxooctahydro-1H-indene-4-carboxyl-CoA + Acetyl-CoA. 3-[(3aS,4S,5R,7aS)-5-Hydroxy-7a-methyl-1-oxooctahydro-1H-inden-4-yl]-3-oxopropanoyl-CoA + CoA <=> (3aS,4S,5R,7aS)-5-Hydroxy-7a-methyl-1-oxooctahydro-1H-indene-4-carboxyl-CoA + Acetyl-CoA (R13479, EC 2.3.1.16). Catalysed by acetyl-CoA acyltransferase: fadA, fadI.
* 9-Carboxy-6-methyl-3,7-dioxononanoyl-CoA <=> 7-Carboxy-4-methyl-5-oxoheptanoyl-CoA. 9-Carboxy-6-methyl-3,7-dioxononanoyl-CoA + CoA <=> 7-Carboxy-4-methyl-5-oxoheptanoyl-CoA + Acetyl-CoA (R13483, EC 2.3.1.16). Catalysed by acetyl-CoA acyltransferase: fadA, fadI.

Other genes on the map:
* kduI (YPC_2091): 4-deoxy-L-threo-5-hexosulose-uronate ketol-isomerase [K01815; EC 5.3.1.17]
* fdx (YPC_3087): CDP-6-deoxy-delta-3,4-glucoseen reductase [K04755]
* YPC_2090: Pectin degradation protein kdgF [K26933; EC 4.2.99.25]

Modules complete in this genome:
* Pentose phosphate pathway (Pentose phosphate cycle) (M00004)
* Pentose phosphate pathway, oxidative phase, glucose-6P => ribulose-5P (M00006)
* Pentose phosphate pathway, non-oxidative phase, fructose-6P => ribose-5P (M00007)
* Entner-Doudoroff pathway, glucose-6P => glyceraldehyde-3P + pyruvate (M00008)
* Homoprotocatechuate degradation, homoprotocatechuate => 2-oxohept-3-enedioate (M00533)
* Dissimilatory nitrate reduction, nitrate => ammonia (M00530)
* Galacturonate degradation, bacteria, galacturonate => pyruvate + glyceraldehyde-3P (M00631)
* Phosphate acetyltransferase-acetate kinase pathway, acetyl-CoA => acetate (M00579)
* CAM (Crassulacean acid metabolism), dark (M00168)
